One subsystem of Achromobacter xylosoxidans GCA_001298915.1 (cristalzucsd/Achromobacter_xylosoxidans), a genome-scale metabolic model of Achromobacter xylosoxidans: 32 reactions and 25 genes.
The model file names no subsystems; reactions are grouped by the subsystem or pathway that their identifiers have in BiGG, VMH, KEGG or MetaCyc, so a group may be only a fragment of its pathway.

- H2O + Two disacharide linked murein units, pentapeptide crosslinked tetrapeptide (A2pm->D-ala) (middle of chain) → Two linked disacharide pentapeptide and tetrapeptide murein units (uncrosslinked, middle of chain) in the periplasm. Murein D,D-endopeptidase (murein5px4p) (periplasm), encoded by G_CUI79538__46__1 or G_CUI49530__46__1 or G_CUI33877__46__1 or G_CUI96092__46__1.
- H2O + Three disacharide linked murein units (tetrapeptide crosslinked tetrapeptide (A2pm->D-ala) & tetrapeptide corsslinked tetrapeptide (A2pm->D-ala)) (middle of chain) → Three disacharide linked murein units (tetrapeptide crosslinked tetrapeptide (A2pm->D-ala), one uncrosslinked tetrapaptide) (middle of chain) in the periplasm. Murein D,D-endopeptidase (murein4px4px4p) (periplasm), encoded by G_CUI79538__46__1 or G_CUI49530__46__1 or G_CUI33877__46__1 or G_CUI96092__46__1.
- Three disacharide linked murein units (tetrapeptide crosslinked tetrapeptide (A2pm->D-ala), one uncrosslinked tetrapaptide) (middle of chain) → N-Acetyl-D-glucosamine(anhydrous)N-Acetylmuramyl-tetrapeptide + Two disacharide linked murein units, tetrapeptide corsslinked tetrapeptide (A2pm->D-ala) (middle of chain) in the periplasm. Murein lytic transglycosylase (murein4px4p4p) (periplasm), encoded by G_CUJ31567__46__1 or G_CUI76753__46__1 or G_CUI30614__46__1 or G_CUJ38741__46__1.
- H+ [periplasm] + N-Acetyl-D-glucosamine(anhydrous)N-Acetylmuramyl-tetrapeptide [periplasm] → H+ [cytoplasm] + N-Acetyl-D-glucosamine(anhydrous)N-Acetylmuramyl-tetrapeptide [cytoplasm]. GlcNAc-anhMurNAc tetrapeptide transport in via proton symport (periplasm), encoded by G_CUJ22206__46__1.
- N-Acetyl-D-glucosamine(anhydrous)N-Acetylmuramyl-tetrapeptide + H2O → N-Acetyl-D-glucosamine(anhydrous)N-Acetylmuramyl-tripeptide + D-Alanine in the cytoplasm. N-Acetyl-D-glucosamine(anhydrous)N-Acetylmuramyl-tetrapeptide L,D-carboxypeptidase, encoded by G_CUI78315__46__1.
- N-Acetyl-D-glucosamine(anhydrous)N-Acetylmuramyl-tripeptide + H2O → 1,6-anhydrous-N-Acetylmuramyl-tripeptide + N-Acetyl-D-glucosamine in the cytoplasm. N-Acetyl-D-glucosamine(anhydrous)N-Acetylmuramyl-tripeptide beta -1,4-N-acetylglucosaminidase, encoded by G_CUJ27966__46__1.
- 1,6-anhydrous-N-Acetylmuramyl-tripeptide + H2O → 1,6-anhydrous-N-Acetylmuramate + L-alanine-D-glutamate-meso-2,6-diaminoheptanedioate in the cytoplasm. Anhydrous-N-Acetylmuramyl-tripeptide amidase, encoded by G_CUI58630__46__1.
- UDP-N-acetylmuramate + ATP + L-alanine-D-glutamate-meso-2,6-diaminoheptanedioate → H+ + ADP + Phosphate + UDP-N-acetylmuramoyl-L-alanyl-D-gamma-glutamyl-meso-2,6-diaminopimelate in the cytoplasm. UDP-N-acetylmuramate:L-alanyl-gamma-D-glutamyl-meso-diaminopimelate ligase, encoded by G_CUJ29874__46__1.
- H2O + L-alanine-D-glutamate-meso-2,6-diaminoheptanedioate → Meso-2,6-Diaminoheptanedioate + L-alanine-D-glutamate in the cytoplasm. L-alanyl-gamma-D-glutamyl-meso-diaminopimelate hydrolase, encoded by G_CUJ10694__46__1.
- ATP + H2O + 1,6-anhydrous-N-Acetylmuramate → H+ + N-acetylmuramate 6-phosphate + ADP in the cytoplasm. 1,6-anhydrous-N-Acetylmuramate kinase, encoded by G_CUJ30536__46__1.
- N-Acetyl-D-glucosamine(anhydrous)N-Acetylmuramyl-tripeptide + H2O → N-Acetyl-D-glucosamine(anhydrous)N-Acetylmuramic acid + L-alanine-D-glutamate-meso-2,6-diaminoheptanedioate in the cytoplasm. N-Acetyl-D-glucosamine(anhydrous)N-Acetylmuramyl-tripeptide amidase, encoded by G_CUI58630__46__1.
- N-Acetyl-D-glucosamine(anhydrous)N-Acetylmuramic acid + H2O → N-Acetyl-D-glucosamine + 1,6-anhydrous-N-Acetylmuramate in the cytoplasm. N-Acetyl-D-glucosamine(anhydrous)N-Acetylmuramyl beta -1,4-N-acetylglucosaminidase, encoded by G_CUJ27966__46__1.
- N-Acetyl-D-glucosamine(anhydrous)N-Acetylmuramyl-tetrapeptide + H2O → N-Acetyl-D-glucosamine + 1,6-anhydrous-N-Acetylmuramyl-tetrapeptide in the cytoplasm. N-Acetyl-D-glucosamine(anhydrous)N-Acetylmuramyl-tetrapeptide beta -1,4-N-acetylglucosaminidase, encoded by G_CUJ27966__46__1.
- 1,6-anhydrous-N-Acetylmuramyl-tetrapeptide + H2O → 1,6-anhydrous-N-Acetylmuramyl-tripeptide + D-Alanine in the cytoplasm. Anhydrous-N-Acetylmuramyl-tetrapeptide L,D-carboxypeptidase, encoded by G_CUI78315__46__1.
- 1,6-anhydrous-N-Acetylmuramyl-tetrapeptide + H2O → L-alanine-D-glutamate-meso-2,6-diaminoheptanedioate-D-alanine + 1,6-anhydrous-N-Acetylmuramate in the cytoplasm. Anhydrous-N-Acetylmuramyl-tetrapeptide amidase, encoded by G_CUI58630__46__1.
- L-alanine-D-glutamate-meso-2,6-diaminoheptanedioate-D-alanine + H2O → D-Alanine + L-alanine-D-glutamate-meso-2,6-diaminoheptanedioate in the cytoplasm. Tetrapeptide L,D-carboxypeptidase, encoded by G_CUI78315__46__1.
- UDP-N-acetylmuramate + ATP + L-alanine-D-glutamate-meso-2,6-diaminoheptanedioate-D-alanine → H+ + ADP + Phosphate + UDP-N-acetylmuramoyl-L-alanyl-D-gamma-glutamyl-meso-2,6-diaminopimelate-D-alanine in the cytoplasm. UDP-N-acetylmuramate:L-alanyl-gamma-D-glutamyl-meso-diaminopimelate-D-alanine ligase, encoded by G_CUJ29874__46__1.
- UDP-N-acetylmuramoyl-L-alanyl-D-gamma-glutamyl-meso-2,6-diaminopimelate-D-alanine + H2O → UDP-N-acetylmuramoyl-L-alanyl-D-gamma-glutamyl-meso-2,6-diaminopimelate + D-Alanine in the cytoplasm. UDP-N-acetylmuramoyl-L-alanyl-D-gamma-glutamyl-meso-2,6-diaminopimelate-D-alanine L,D-carboxypeptidase, encoded by G_CUI78315__46__1.
- N-Acetyl-D-glucosamine(anhydrous)N-Acetylmuramyl-tetrapeptide + H2O → L-alanine-D-glutamate-meso-2,6-diaminoheptanedioate-D-alanine + N-Acetyl-D-glucosamine(anhydrous)N-Acetylmuramic acid in the cytoplasm. N-Acetyl-D-glucosamine(anhydrous)N-Acetylmuramyl-tetrapeptide amidase, encoded by G_CUI58630__46__1.
- H2O + N-Acetyl-D-glucosamine(anhydrous)N-Acetylmuramyl-tetrapeptide → L-alanine-D-glutamate-meso-2,6-diaminoheptanedioate-D-alanine + N-Acetyl-D-glucosamine(anhydrous)N-Acetylmuramic acid in the periplasm. N-Acetyl-D-glucosamine(anhydrous)N-Acetylmuramyl-tetrapeptide amidase (periplasm), encoded by G_CUI42797__46__1 or G_CUI34710__46__1 or G_CUJ05293__46__1.
- H2O + L-alanine-D-glutamate-meso-2,6-diaminoheptanedioate-D-alanine → L-alanine-D-glutamate-meso-2,6-diaminoheptanedioate + D-Alanine in the periplasm. Tetrapeptide L,D-carboxypeptidase (periplasm), encoded by G_CUI33877__46__1.
- L-alanine-D-glutamate-meso-2,6-diaminoheptanedioate [periplasm] + ATP [cytoplasm] + H2O [cytoplasm] → H+ [cytoplasm] + ADP [cytoplasm] + Phosphate [cytoplasm] + L-alanine-D-glutamate-meso-2,6-diaminoheptanedioate [cytoplasm]. Tripeptide (LalaDgluMdap) transport via ABC system (periplasm), encoded by (G_CUI91950__46__1 and G_CUI91930__46__1) or G_CUJ27049__46__1 or (G_CUI91915__46__1 and G_CUI82877__46__1 and G_CUI86156__46__1).
- H+ [periplasm] + N-Acetyl-D-glucosamine(anhydrous)N-Acetylmuramic acid [periplasm] → H+ [cytoplasm] + N-Acetyl-D-glucosamine(anhydrous)N-Acetylmuramic acid [cytoplasm]. GlcNAc-anhMurNAc transport in via proton symport (periplasm), encoded by G_CUJ22206__46__1.
- H2O + N-Acetyl-D-glucosamine(anhydrous)N-Acetylmuramyl-tetrapeptide → N-Acetyl-D-glucosamine(anhydrous)N-Acetylmuramyl-tripeptide + D-Alanine in the periplasm. N-Acetyl-D-glucosamine(anhydrous)N-Acetylmuramyl-tetrapeptide L,D-carboxypeptidase (periplasmic), encoded by G_CUI33877__46__1.
- H+ [periplasm] + N-Acetyl-D-glucosamine(anhydrous)N-Acetylmuramyl-tripeptide [periplasm] → H+ [cytoplasm] + N-Acetyl-D-glucosamine(anhydrous)N-Acetylmuramyl-tripeptide [cytoplasm]. GlcNAc-anhMurNAc tripeptide transport in via proton symport (periplasm), encoded by G_CUJ22206__46__1.
- H2O + N-Acetyl-D-glucosamine(anhydrous)N-Acetylmuramyl-tripeptide → L-alanine-D-glutamate-meso-2,6-diaminoheptanedioate + N-Acetyl-D-glucosamine(anhydrous)N-Acetylmuramic acid in the periplasm. N-Acetyl-D-glucosamine(anhydrous)N-Acetylmuramyl-tripeptide amidase (periplasm), encoded by G_CUI42797__46__1 or G_CUI34710__46__1 or G_CUJ05293__46__1.
- H2O + Two disacharide linked murein units, tetrapeptide corsslinked tetrapeptide (A2pm->D-ala) (middle of chain) → Two linked disacharide tetrapeptide murein units (uncrosslinked, middle of chain) in the periplasm. Murein D,D-endopeptidase (murein4px4p) (periplasm), encoded by G_CUI33877__46__1 or G_CUI79538__46__1 or G_CUI49530__46__1 or G_CUJ30554__46__1.
- Two linked disacharide tetrapeptide murein units (uncrosslinked, middle of chain) → 2 N-Acetyl-D-glucosamine(anhydrous)N-Acetylmuramyl-tetrapeptide in the periplasm. Murein lytic transglycosylase (murein4p4p) (periplasm), encoded by G_CUJ31567__46__1 or G_CUI76753__46__1 or G_CUI30614__46__1 or G_CUJ38741__46__1.
- Two disacharide linked murein units, tripeptide crosslinked tetrapeptide (A2pm->D-ala) (middle of chain) + H2O → Two linked disacharide tetrapeptide and tripeptide murein units (uncrosslinked, middle of chain) in the periplasm. Murein D,D-endopeptidase (murein3px4p) (periplasm), encoded by G_CUI33877__46__1 or G_CUI79538__46__1 or G_CUI49530__46__1 or G_CUJ30554__46__1.
- Two linked disacharide tetrapeptide and tripeptide murein units (uncrosslinked, middle of chain) → N-Acetyl-D-glucosamine(anhydrous)N-Acetylmuramyl-tetrapeptide + N-Acetyl-D-glucosamine(anhydrous)N-Acetylmuramyl-tripeptide in the periplasm. Murein lytic transglycosylase (murein4p3p) (periplasm), encoded by G_CUJ31567__46__1 or G_CUI76753__46__1 or G_CUI30614__46__1 or G_CUJ38741__46__1.
- H2O + Two disacharide linked murein units, tripeptide crosslinked tripeptide (A2pm->A2pm) (middle of chain) → Two linked disacharide tripeptide murein units (uncrosslinked, middle of chain) in the periplasm. Murein L,D-endopeptidase (murein3px3p) (periplasm), encoded by G_CUI79538__46__1 or G_CUI33877__46__1.
- Two linked disacharide tripeptide murein units (uncrosslinked, middle of chain) → 2 N-Acetyl-D-glucosamine(anhydrous)N-Acetylmuramyl-tripeptide in the periplasm. Murein lytic transglycosylase (murein3p3p) (periplasm), encoded by G_CUJ31567__46__1 or G_CUI76753__46__1 or G_CUI30614__46__1 or G_CUJ38741__46__1.

Genes: G_CUI78315__46__1, G_CUI91950__46__1, G_CUI91930__46__1, G_CUJ27049__46__1, G_CUI91915__46__1, G_CUI82877__46__1, G_CUI86156__46__1, G_CUJ22206__46__1, G_CUI42797__46__1, G_CUI34710__46__1, G_CUJ05293__46__1, G_CUI33877__46__1, G_CUJ27966__46__1, G_CUJ31567__46__1, G_CUI76753__46__1, G_CUI30614__46__1, G_CUJ38741__46__1, G_CUI79538__46__1, G_CUI49530__46__1, G_CUI96092__46__1, G_CUJ30554__46__1, G_CUJ29874__46__1, G_CUI58630__46__1, G_CUJ10694__46__1, G_CUJ30536__46__1

Subsystem: Murein Recycling